AGORA2 Escherichia coli KTE1, a genome-scale metabolic model of Escherichia coli KTE1: subsystems with one or two reactions

1. 2-Isopentenyl-diphosphate:ATP delta2-isopentenyltransferase
   ATP + Dimethylallyl diphosphate + H+ <-> Isopentenyladenosine-5-triphosphate + Diphosphate  (cytosol)
   Genes: WP_000764731.1 or WAS_RS14675
2. 2-Isopentenyl-diphosphate:ADP delta2-isopentenyltransferase
   ADP + Dimethylallyl diphosphate + H+ <-> Isopnetenyladenosine-5-diphosphate + Diphosphate  (cytosol)
   Genes: WAS_RS14675 or WP_000764731.1
Subsystem: Zeatin biosynthesis

1. (3S)-3-Hydroxyacyl-CoA:NAD+ oxidoreductase
   (Hydroxymethylphenyl)succinyl-CoA + NAD+ <-> Benzoylsuccinyl-CoA + H+ + NADH  (cytosol)
   Genes: WAS_RS11245 or WAS_RS19075
2. 4-Carboxymethyl-4-methylbut-2-en-1,4-olide methylmutase
   4-Methylmuconolactone <-> 3-Methylmuconolactone  (cytosol)
   Genes: WP_001295318.1
Subsystem: Toluene degradation

1. 3-Hydroxypropionyl-CoA hydro-lyase
   3-hydroxypropanoyl-CoA(4-) <-> H2O + acryloyl-CoA(4-)  (cytosol)
   Genes: (WAS_RS19075 or WAS_RS11245) or (WAS_RS21670 or WP_001069467.1)
Subsystem: Carbon fixation pathways in prokaryotes

1. 2-Aminobut-2-enoate aminohydrolase (spontaneous)
   2-Aminobut-2-enoate + H2O <-> 2-Oxobutanoate + Ammonium  (cytosol)
   Genes: WAS_RS21345
Subsystem: Glycine, serine and threonine metabolism

1. biuret amidohydrolase
   Biuret + H2O <-> Allophanate + Ammonium  (cytosol)
   Genes: WP_000114984.1 or WAS_RS14205
2. Biuret amidohydrolase
   Biuret + H2O + H+ <-> CO2 + Ammonium + Urea  (cytosol)
   Genes: WAS_RS14205 or WP_000114984.1
Subsystem: Atrazine degradation

1. Benzamide diffusion extracellular to periplasm
   Benzamide [extracellular space] <-> Benzamide [periplasm]
Subsystem: Transport, extracellular

1. (3S)-citryl-CoA oxaloacetate-lyase (acetyl-CoA-forming)
   (3S)-Citryl-CoA <-> Acetyl-CoA + H+ + Oxaloacetate  (cytosol)
   Genes: WAS_RS01470 or WP_000478684.1
Subsystem: C5-branched dibasic acid metabolism

1. Cytochrome c peroxidase, EC 1.11.1.5
   2 Ferrocytochrome C + Hydrogen peroxide + 2 H+ -> 2 Ferricytochrome c + 2 H2O  (cytosol)
   Genes: WP_000784847.1
2. Inorganic Diphosphatase, EC 3.6.1.1
   H2O + Diphosphate -> H+ + 2 phosphate  (cytosol)
   Genes: WAS_RS08540 or WP_000055072.1
Subsystem: Oxidative phosphorylation

1. isochorismatase, EC 3.3.2.1
   H2O + Isochorismate -> 2,3-Dihydro-2,3-dihydroxybenzoate + Pyruvate  (cytosol)
   Genes: WAS_RS04125 or WP_001007148.1
2. 2,3-dihydro-2,3-dihydroxybenzoate dehydrogenase, EC 1.3.1.28
   2,3-Dihydro-2,3-dihydroxybenzoate + NAD+ <-> 2,3-Dihydroxybenzoate + H+ + NADH  (cytosol)
   Genes: WAS_RS04120
Subsystem: Biosynthesis of siderophore group nonribosomal peptides

1. CDP-4-dehydro-3,6-dideoxy-D-glucose:NAD+ 3-oxydoreductase
   CDP-4-dehydro-3-6-dideoxy-D-glucose + H2O + NAD+ <-> CDP-4-dehydro-6-deoxy-D-glucose + H+ + NADH  (cytosol)
   Genes: WP_000667052.1 or WP_000643334.1
2. CDP-4-dehydro-3,6-dideoxy-D-glucose:NADP+ 3-oxydoreductase
   CDP-4-dehydro-3-6-dideoxy-D-glucose + H2O + NADP+ <-> CDP-4-dehydro-6-deoxy-D-glucose + H+ + NADPH  (cytosol)
   Genes: WP_000667052.1 or WP_000643334.1
Subsystem: Polyketide sugar unit biosynthesis

1. 2,3-Dimethylmalate pyruvate-lyase
   2,3-Dimethylmalate <-> Propionate + Pyruvate  (cytosol)
   Genes: WP_000639989.1
Subsystem: Nicotine degradation

1. NADH:trimethylamine-N-oxide oxidoreductase, irreversible
   FAD + H2O + trimethylamine -> FADH2 + H+ + Trimethylamine N-oxide  (cytosol)
   Genes: WAS_RS01935 or WAS_RS21560
2. NADH:trimethylamine-N-oxide oxidorductase, irreversible
   2 H+ + NADH + Trimethylamine N-oxide -> H2O + NAD+ + trimethylamine  (cytosol)
   Genes: WAS_RS01935 or WAS_RS21560
Subsystem: Primary amine metabolism

1. (Gibberellin-9),2-oxoglutarate:oxygen oxidoreductase (3beta-hydroxylating)
   2-Oxoglutarate + Gibberellin A9 + O2 <-> CO2 + Gibberellin A4 + Succinate  (cytosol)
   Genes: WP_000004074.1
2. (Gibberellin-20),2-oxoglutarate:oxygen oxidoreductase (3beta-hydroxylating)
   2-Oxoglutarate + Gibberellin 20 + O2 -> CO2 + Gibberellin 1 + Succinate  (cytosol)
   Genes: WP_000004074.1
Subsystem: Diterpenoid biosynthesis

1. B-galactosidase (Lactulose)
   H2O + Lactulose -> D-Fructose + D-Galactose  (cytosol)
   Genes: 1169315.3.1055_12.peg
Subsystem: Heparan sulfate degradation

1. glutamyl-tRNA reductase, EC 1.2.1.70
   L-Glutamyl-tRNA(Glu) + H+ + NADPH -> L-Glutamate 1-semialdehyde + NADP+ + tRNA (Glu)  (cytosol)
   Genes: WAS_RS00445 or WP_001299679.1
2. Glutamyl-tRNA synthetase, EC 6.1.1.17
   ATP + L-glutamate + tRNA (Glu) -> AMP + L-Glutamyl-tRNA(Glu) + Diphosphate  (cytosol)
   Genes: WAS_RS18850
Subsystem: tRNA Charging

1. Hg:NADP+ oxidoreductase
   Mercury + NADP+ <-> H+ + Hg2+ + NADPH  (cytosol)
   Genes: WAS_RS20695
Subsystem: Inorganic ion metabolism

1. Beta-Galactosidase, EC 3.2.1.23
   gibberellin A1(1-) + H2O -> GA2 + D-Galactose  (cytosol)
   Genes: WP_000177868.1 or WAS_RS05615
Subsystem: Glycosphingolipid metabolism

1. Glutathione Peroxidase, EC 1.11.1.9
   5(S)-HPETE(1-) + 2 Reduced glutathione -> 5(S)-HETE + Oxidized glutathione + H2O  (cytosol)
   Genes: WAS_RS22365 or WP_001154187.1
Subsystem: Arachidonic acid metabolism

1. Propanoyl Coenzyme A C-Acyltransferase cytosolic
   3a,7a-Dihydroxy-5b-24-oxocholestanoyl-CoA + CoA -> chenodeoxycholoyl coenzyme a + Propanoyl-CoA  (cytosol)
   Genes: WAS_RS05625 or WP_001445686.1
2. Alcohol Dehydrogenase Bile Acid Biosynthesis
   NAD+ + 5beta-cholestane-3alpha,7alpha,26-triol <-> H+ + NADH + 3alpha,7alpha-dihydroxy-5beta-cholestan-26-al  (cytosol)
   Genes: WP_000645191.1 or WAS_RS23655 or WAS_RS05695 or WAS_RS00300 or WAS_RS12560 or WP_001362455.1 or WAS_RS08335
Subsystem: Bile acid synthesis

1. [Protein]-L-serine epimerase
   Protein serine <-> [Protein]-D-serine  (cytosol)
   Genes: WAS_RS10640 or WP_000201825.1
2. ATP:protein-L-histidine N(pi)-phosphotransferase
   ATP + Protein histidine -> ADP + H+ + Protein N-pros-phosphohistidine  (cytosol)
   Genes: WP_000095707.1 or WAS_RS14985 or WAS_RS19300
Subsystem: Histone phosphorylation

1. cis-2-Methyl-5-isopropylhexa-2,5-dienal dehydrogenase
   cis-2-Methyl-5-isopropylhexa-2,5-dienal + H2O + NAD+ <-> cis-2-Methyl-5-isopropylhexa-2,5-dienoic acid + 2 H+ + NADH  (cytosol)
   Genes: WP_000799946.1 or WP_001289182.1 or WAS_RS13540
2. trans-2-Methyl-5-isopropylhexa-2,5-dienal dehydrogenase
   H2O + NAD+ + trans-2-Methyl-5-isopropylhexa-2,5-dienal <-> 2 H+ + NADH + trans-2-Methyl-5-isopropylhexa-2,5-dienoic acid  (cytosol)
   Genes: WAS_RS13540 or WP_001289182.1 or WP_000799946.1
Subsystem: Limonene and pinene degradation

1. Spore photoproduct lyase (EC 4.1.99.-)
   2-Methylnaphthalene + Fumarate -> Naphthyl-2-methyl-succinic acid  (cytosol)
   Genes: WP_001076997.1
2. Acetyl-CoA:acetoacetyl-CoA transferase, alpha subunit (EC 2.8.3.8), EC 2.8.3.-
   Naphthyl-2-methyl-succinic acid + Succinyl-CoA <-> Naphthyl-2-methyl-succinyl-CoA + Succinate  (cytosol)
   Genes: (WAS_RS19665 or WAS_RS22450) and (WAS_RS22450 or WAS_RS19660)
Subsystem: Naphthalene degradation

1. Ornithine racemase
   Ornithine <-> D-ornithinium(1+)  (cytosol)
   Genes: WAS_RS19075 or WAS_RS11245
Subsystem: D-Arginine and D-ornithine metabolism

1. (Z)-phenylacetaldehyde-oxime hydro-lyase
   (Z)-Phenylacetaldehyde oxime <-> Benzyl cyanide + H2O  (cytosol)
   Genes: WAS_RS09375 or WP_000197840.1 or WP_001147321.1 or WAS_RS00580
Subsystem: Cyanoamino acid metabolism

1. (R)-Pantetheine Amidohydrolase, EC 3.5.1.92
   H2O + pantetheine -> cysteaminium + (R)-Pantothenate  (cytosol)
   Genes: WP_000368473.1 or WAS_RS22205
2. ATP:Pantothenate 4-Phosphotransferase, EC 2.7.1.33
   N-[(R)-pantothenoyl]-L-cysteinate + ATP <-> N-((R)-4-Phosphopantothenoyl)-L-cysteine + ADP + H+  (cytosol)
   Genes: WAS_RS10610
Subsystem: CoA catabolism

1. RE1944, EC 2.3.1.65
   ATP + Lipoate <-> lipoyl-AMP(1-) + Diphosphate  (cytosol)
   Genes: WAS_RS07570 or WAS_RS07575
Subsystem: Lipoate metabolism

1. (R)-reticuline:NADP+ oxidoreductase
   1,2-Dehydroreticulinium + NADPH <-> NADP+ + (R)-Reticuline  (cytosol)
   Genes: WAS_RS13025
2. S-Adenosyl-L-methionine:unsaturated-phospholipid methyltransferase
   S-Adenosyl-L-methionine + Phospholipid olefinic fatty acid <-> S-Adenosyl-L-homocysteine + H+ + Phospholipid methylene fatty acid  (cytosol)
   Genes: WAS_RS11300
Subsystem: Isoquinoline alkaloid biosynthesis

1. Sedoheptulose 1,7-bisphosphate 1-phosphohydrolase
   H2O + Sedoheptulose 1,7-bisphosphate -> phosphate + Sedoheptulose 7-phosphate  (cytosol)
   Genes: WAS_RS20620
Subsystem: Carbon fixation in photosynthetic organisms

1. Se-Adenosylselenohomocysteine Hydrolase, EC 3.3.1.1
   H2O + Se-Adenosylselenohomocysteine -> Adenosine + Selenohomocysteine  (cytosol)
   Genes: WP_001007148.1
2. Selenophosphate Synthase, EC 2.7.9.3
   ATP + H2O + Selenide -> AMP + phosphate + Selenophosphate  (cytosol)
   Genes: WAS_RS22110 or (WP_000371928.1 or WP_001309541.1)
Subsystem: Selenoamino acid metabolism